One subsystem of AGORA2 Clostridium botulinum E3 str Alaska E43, a genome-scale metabolic model of Clostridium botulinum E3 str Alaska E43, version 2.01: 18 reactions.

1. Chorismate pyruvate lyase, EC 4.1.3.40
   chorismate → 4-hydroxybenzoate + Pyruvate  (cytosol)

2. Hydroxybenzoate octaprenyltransferase, EC 2.5.1.39
   4-hydroxybenzoate + all-trans-Octaprenyl diphosphate → 3-Octaprenyl-4-hydroxybenzoate + Diphosphate  (cytosol)

3. Octaprenyl-hydroxybenzoate decarboxylase, EC 4.1.1.-
   3-Octaprenyl-4-hydroxybenzoate + H+ → 2-Octaprenylphenol + CO2  (cytosol)

4. 2-Octaprenylphenol hydroxylase (anaerobic)
   2-Octaprenylphenol + 2 ATP + 3 H2O + NAD+ → 2-Octaprenyl-6-hydroxyphenol + 2 ADP + 3 H+ + NADH + 2 phosphate  (cytosol)

5. 2-octaprenyl-6-hydroxyphenol methylase, EC 2.1.1.222, 2.1.1.64
   2-Octaprenyl-6-hydroxyphenol + S-Adenosyl-L-methionine → 2-Octaprenyl-6-methoxyphenol + S-Adenosyl-L-homocysteine + H+  (cytosol)

6. 2-octaprenyl-6-methoxyphenol hydroxylase (anaerobic), EC 1.14.13.-
   2-Octaprenyl-6-methoxyphenol + 2 ATP + 3 H2O + NAD+ → 2-Octaprenyl-6-methoxy-1,4-benzoquinol + 2 ADP + 3 H+ + NADH + 2 phosphate  (cytosol)

7. 2-Octaprenyl-6-methoxy-benzoquinol methylase, EC 2.1.1.201
   2-Octaprenyl-6-methoxy-1,4-benzoquinol + S-Adenosyl-L-methionine → 2-Octaprenyl-3-methyl-6-methoxy- 1,4-benzoquinol + S-Adenosyl-L-homocysteine + H+  (cytosol)

8. 2-Octaprenyl-3-methyl-6-methoxy-1,4-benzoquinol hydroxylase (anaerobic), EC 1.14.13.-
   2-Octaprenyl-3-methyl-6-methoxy- 1,4-benzoquinol + 2 ATP + 3 H2O + NAD+ → 2-Octaprenyl-3-methyl-5-hydroxy-6-methoxy-1,4-benzoquinol + 2 ADP + 3 H+ + NADH + 2 phosphate  (cytosol)

9. 3-Dimethylubiquinonol 3-methyltransferase, EC 2.1.1.64
   2-Octaprenyl-3-methyl-5-hydroxy-6-methoxy-1,4-benzoquinol + S-Adenosyl-L-methionine → S-Adenosyl-L-homocysteine + H+ + Ubiquinol-8  (cytosol)

10. S-adenosylmethione:2-demthylmenaquinone methyltransferase (menaquinone 7), reversed, EC 2.1.1.163
   S-Adenosyl-L-homocysteine + H+ + Menaquinone 7 → 2-Demethylmenaquinone 7 + S-Adenosyl-L-methionine  (cytosol)

11. 1,4-dihydroxy-2-naphthoate polyprenyltransferase, EC 2.5.1.74
   2-Demethylmenaquinone 7 + CO2 + NADH + Diphosphate → 1,4-Dihydroxy-2-naphthoate + all-trans-Heptaprenyl diphosphate + NAD+  (cytosol)

12. 1,4-dihydroxy-2-naphthoate octaprenyltransferase, EC 2.5.1.74
   1,4-Dihydroxy-2-naphthoate + H+ + all-trans-Octaprenyl diphosphate → 2-Demethylmenaquinol 8 + CO2 + Diphosphate  (cytosol)

13. S-adenosylmethione:2-demthylmenaquinole methyltransferase (menaquinone 8), EC 2.1.1.163
   2-Demethylmenaquinol 8 + S-Adenosyl-L-methionine → S-Adenosyl-L-homocysteine + H+ + Menaquinol 8  (cytosol)

14. 2 succinyl 6 hydroxy 2 4 cyclohexadiene 1 carboxylate synthase, EC 4.2.99.20, 2.2.1.9
   2-Oxoglutarate + H+ + Isochorismate ⇌ 2-Succinyl-6-hydroxy-2,4-cyclohexadiene-1-carboxylate + CO2 + Pyruvate  (cytosol)

15. O-succinylbenzoate-CoA synthase, EC 4.2.1.-
   2-Succinyl-6-hydroxy-2,4-cyclohexadiene-1-carboxylate → H2O + o-Succinylbenzoate  (cytosol)

16. o-succinylbenzoate-CoA ligase, EC 6.2.1.26
   ATP + CoA + o-Succinylbenzoate → AMP + Diphosphate + O-Succinylbenzoyl-CoA  (cytosol)

17. naphthoate synthase, EC 4.1.3.36
   O-Succinylbenzoyl-CoA → CoA + 1,4-Dihydroxy-2-naphthoate  (cytosol)

18. isochorismate synthase, EC 5.4.99.6
   chorismate ⇌ Isochorismate  (cytosol)

Subsystem: Ubiquinone and other terpenoid-quinone biosynthesis